# Biosynthesis of cofactors - Actinokineospora sp. UTMC 2448 (part 2 of 2)
KEGG pathway actu01240
Organism: Actinokineospora sp. UTMC 2448 (Prokaryotes > Bacteria > Actinomycetota > Actinokineospora)
Projected from a reference pathway through KEGG orthologs, so not all of it need apply to this organism.

[Thiamine biosynthesis, prokaryotes, AIR (+ DXP/tyrosine) => TMP/TPP (module M00127, partly present)]
Step 8: 4-Amino-5-hydroxymethyl-2-methylpyrimidine diphosphate + 2-(2-Carboxy-4-methylthiazol-5-yl)ethyl phosphate => Thiamin monophosphate. 4-Amino-5-hydroxymethyl-2-methylpyrimidine diphosphate + 2-(2-Carboxy-4-methylthiazol-5-yl)ethyl phosphate <=> Thiamin monophosphate + Diphosphate + CO2 (R10712, EC 2.5.1.3). Catalysed by thiamine-phosphate pyrophosphorylase: thiE (Actkin_00441).
Step 9: Thiamin monophosphate => Thiamin diphosphate. ATP + Thiamin monophosphate <=> ADP + Thiamin diphosphate (R00617, EC 2.7.4.16). Catalysed by thiamine-monophosphate kinase: thiL (Actkin_04939).

[De novo pyrimidine biosynthesis, glutamine (+ PRPP) => UMP (module M00051, partly present)]
Step 1: L-Glutamine => Carbamoyl phosphate. 2 ATP + L-Glutamine + HCO3- + H2O <=> 2 ADP + Orthophosphate + L-Glutamate + Carbamoyl phosphate (R00575, EC 6.3.5.5). Catalysed by carbamoyl-phosphate synthase large subunit: carB_1 (Actkin_02026); carbamoyl-phosphate synthase small subunit: carA (Actkin_02025).
Step 2: Carbamoyl phosphate => N-Carbamoyl-L-aspartate. Carbamoyl phosphate + L-Aspartate <=> Orthophosphate + N-Carbamoyl-L-aspartate (R01397, EC 2.1.3.2). Catalysed by aspartate carbamoyltransferase catalytic subunit: pyrB (Actkin_02022).
Step 3: N-Carbamoyl-L-aspartate => (S)-Dihydroorotate. (S)-Dihydroorotate + H2O <=> N-Carbamoyl-L-aspartate (R01993, EC 3.5.2.3). Catalysed by dihydroorotase: pyrC (Actkin_02023).
Step 4: (S)-Dihydroorotate => Orotate. (S)-Dihydroorotate + Quinone <=> Orotate + Hydroquinone (R01868, EC 1.3.5.2). Catalysed by dihydroorotate dehydrogenase: pyrD (Actkin_04729).
Step 5: Orotate + 5-Phospho-alpha-D-ribose 1-diphosphate => Orotidine 5'-phosphate. Orotidine 5'-phosphate + Diphosphate <=> Orotate + 5-Phospho-alpha-D-ribose 1-diphosphate (R01870, EC 2.4.2.10). Catalysed by orotate phosphoribosyltransferase: pyrE (Actkin_06315).
Step 6: Orotidine 5'-phosphate => UMP. Orotidine 5'-phosphate <=> UMP + CO2 (R00965, EC 4.1.1.23). Catalysed by orotidine-5'-phosphate decarboxylase: Actkin_02027.

[Menaquinone biosynthesis, chorismate (+ polyprenyl-PP) => menaquinol (module M00116, partly present)]
Step 1: Chorismate <=> Isochorismate. Reaction R01717. No gene is listed for this step.
Step 2: Isochorismate => 2-Succinyl-5-enolpyruvyl-6-hydroxy-3-cyclohexene-1-carboxylate. Isochorismate + 2-Oxoglutarate <=> 2-Succinyl-5-enolpyruvyl-6-hydroxy-3-cyclohexene-1-carboxylate + CO2 (R08165, EC 2.2.1.9). Catalysed by 2-succinyl-5-enolpyruvyl-6-hydroxy-3-cyclohexene-1-carboxylate synthase: menD (Actkin_06038).
Step 3: 2-Succinyl-5-enolpyruvyl-6-hydroxy-3-cyclohexene-1-carboxylate => (1R,6R)-6-Hydroxy-2-succinylcyclohexa-2,4-diene-1-carboxylate. Reaction R08166. No gene is listed for this step.
Step 4: (1R,6R)-6-Hydroxy-2-succinylcyclohexa-2,4-diene-1-carboxylate => 2-Succinylbenzoate. 2-Succinylbenzoate + H2O <=> (1R,6R)-6-Hydroxy-2-succinylcyclohexa-2,4-diene-1-carboxylate (R04031, EC 4.2.1.113). Catalysed by o-succinylbenzoate synthase: catB (Actkin_05319).
Step 5: 2-Succinylbenzoate => 2-Succinylbenzoyl-CoA. ATP + 2-Succinylbenzoate + CoA <=> AMP + Diphosphate + 2-Succinylbenzoyl-CoA (R04030, EC 6.2.1.26). Catalysed by o-succinylbenzoate---CoA ligase: menE (Actkin_06040).
Step 6: 2-Succinylbenzoyl-CoA => 1,4-Dihydroxy-2-naphthoyl-CoA. 2-Succinylbenzoyl-CoA <=> 1,4-Dihydroxy-2-naphthoyl-CoA + H2O (R07263, EC 4.1.3.36). Catalysed by naphthoate synthase: menB_2 (Actkin_06039).
Step 7: 1,4-Dihydroxy-2-naphthoyl-CoA => 1,4-Dihydroxy-2-naphthoate. Reaction R07262. No gene is listed for this step.
Step 8: 1,4-Dihydroxy-2-naphthoate + all-trans-Polyprenyl diphosphate => Demethylmenaquinol. all-trans-Polyprenyl diphosphate + 1,4-Dihydroxy-2-naphthoate <=> Demethylmenaquinol + Diphosphate + CO2 (R10757, EC 2.5.1.74). Catalysed by 1,4-dihydroxy-2-naphthoate polyprenyltransferase: menA (Actkin_06046).
Step 9: Demethylmenaquinol => Menaquinol. Demethylmenaquinol + S-Adenosyl-L-methionine <=> Menaquinol + S-Adenosyl-L-homocysteine (R09736, EC 2.1.1.163). Catalysed by demethylmenaquinone methyltransferase / 2-methoxy-6-polyprenyl-1,4-benzoquinol methylase: ubiE_4 (Actkin_06026).

[Pimeloyl-ACP biosynthesis, BioC-BioH pathway, malonyl-ACP => pimeloyl-ACP (module M00572, partly present)]
Step 1: Malonyl-[acyl-carrier protein] => Malonyl-[acp] methyl ester. Reaction R09543. No gene is listed for this step.
Step 2: Malonyl-[acp] methyl ester => 3-Ketoglutaryl-[acp] methyl ester. Malonyl-[acp] methyl ester + Malonyl-[acyl-carrier protein] <=> 3-Ketoglutaryl-[acp] methyl ester + CO2 + Acyl-carrier protein (R10115, EC 2.3.1.179). Catalysed by 3-oxoacyl-[acyl-carrier-protein] synthase II: kasB (Actkin_01520), fabF_3 (Actkin_04398), fabF_5 (Actkin_04400).
Step 3: 3-Ketoglutaryl-[acp] methyl ester => 3-Hydroxyglutaryl-[acp] methyl ester. 3-Ketoglutaryl-[acp] methyl ester + NADPH + H+ <=> 3-Hydroxyglutaryl-[acp] methyl ester + NADP+ (R10116, EC 1.1.1.100). Catalysed by 3-oxoacyl-[acyl-carrier protein] reductase: fabG_3 (Actkin_00388), fabG_7 (Actkin_02350), fabG_8 (Actkin_03677), fabG1 (Actkin_03973), fabG_10 (Actkin_04388), fabG_11 (Actkin_05073), bdcA (Actkin_06187), fabG_12 (Actkin_06398).
Step 4: 3-Hydroxyglutaryl-[acp] methyl ester => Enoylglutaryl-[acp] methyl ester. 3-Hydroxyglutaryl-[acp] methyl ester <=> Enoylglutaryl-[acp] methyl ester + H2O (R10117, EC 4.2.1.59). Catalysed by 3-hydroxyacyl-[acyl-carrier-protein] dehydratase: fabZ_1 (Actkin_00386), fabZ_2 (Actkin_04389), fabZ_3 (Actkin_04390).
Step 5: Enoylglutaryl-[acp] methyl ester => Glutaryl-[acp] methyl ester. Reaction R10118. No gene is listed for this step.
Step 6: Glutaryl-[acp] methyl ester => 3-Ketopimeloyl-[acp] methyl ester. Glutaryl-[acp] methyl ester + Malonyl-[acyl-carrier protein] <=> 3-Ketopimeloyl-[acp] methyl ester + CO2 + Acyl-carrier protein (R10119, EC 2.3.1.179). Catalysed by 3-oxoacyl-[acyl-carrier-protein] synthase II: kasB, fabF_3, fabF_5.
Step 7: 3-Ketopimeloyl-[acp] methyl ester => 3-Hydroxypimeloyl-[acp] methyl ester. 3-Ketopimeloyl-[acp] methyl ester + NADPH + H+ <=> 3-Hydroxypimeloyl-[acp] methyl ester + NADP+ (R10120, EC 1.1.1.100). Catalysed by 3-oxoacyl-[acyl-carrier protein] reductase: fabG_3, fabG_7, fabG_8, fabG1, fabG_10, fabG_11, bdcA, fabG_12.
Step 8: 3-Hydroxypimeloyl-[acp] methyl ester => Enoylpimeloyl-[acp] methyl ester. 3-Hydroxypimeloyl-[acp] methyl ester <=> Enoylpimeloyl-[acp] methyl ester + H2O (R10121, EC 4.2.1.59). Catalysed by 3-hydroxyacyl-[acyl-carrier-protein] dehydratase: fabZ_1, fabZ_2, fabZ_3.
Step 9: Enoylpimeloyl-[acp] methyl ester => Pimeloyl-[acyl-carrier protein] methyl ester. Reaction R10122. No gene is listed for this step.
Step 10: Pimeloyl-[acyl-carrier protein] methyl ester => Pimeloyl-[acyl-carrier protein]. Reaction R09725. No gene is listed for this step.

[Pantothenate biosynthesis, valine/L-aspartate => pantothenate (module M00119, partly present)]
Step 1: L-Valine <=> 3-Methyl-2-oxobutanoic acid. L-Valine + 2-Oxoglutarate <=> 3-Methyl-2-oxobutanoic acid + L-Glutamate (R01214, EC 2.6.1.42). Catalysed by branched-chain amino acid aminotransferase: ilvE (Actkin_01547).
Step 2: 3-Methyl-2-oxobutanoic acid => 2-Dehydropantoate. 5,10-Methylenetetrahydrofolate + 3-Methyl-2-oxobutanoic acid + H2O <=> Tetrahydrofolate + 2-Dehydropantoate (R01226, EC 2.1.2.11). Catalysed by 3-methyl-2-oxobutanoate hydroxymethyltransferase: panB (Actkin_00950).
Step 3: 2-Dehydropantoate => (R)-Pantoate. Reaction R02472. No gene is listed for this step.
Step 4: New starting compound: L-Aspartate => beta-Alanine. L-Aspartate <=> beta-Alanine + CO2 (R00489, EC 4.1.1.11). Catalysed by aspartate 1-decarboxylase: panD (Actkin_00345).
Step 5: (R)-Pantoate + beta-Alanine => Pantothenate. ATP + (R)-Pantoate + beta-Alanine <=> AMP + Diphosphate + Pantothenate (R02473, EC 6.3.2.1). Catalysed by pantoate--beta-alanine ligase: panC (Actkin_00344).

[C1-unit interconversion, prokaryotes (module M00140, partly present)]
Step 1: Tetrahydrofolate => 5,10-Methylenetetrahydrofolate. 5,10-Methylenetetrahydrofolate + Glycine + H2O <=> Tetrahydrofolate + L-Serine (R00945, EC 2.1.2.1). Catalysed by glycine hydroxymethyltransferase: glyA2 (Actkin_04518).
Step 2: 5,10-Methylenetetrahydrofolate <=> 5,10-Methenyltetrahydrofolate. 5,10-Methylenetetrahydrofolate + NADP+ <=> 5,10-Methenyltetrahydrofolate + NADPH (R01220, EC 1.5.1.5). Catalysed by methylenetetrahydrofolate dehydrogenase (NADP+) / methenyltetrahydrofolate cyclohydrolase: folD_1 (Actkin_02458), folD_3 (Actkin_05808).
Step 3: 5,10-Methenyltetrahydrofolate <=> 10-Formyltetrahydrofolate. 5,10-Methenyltetrahydrofolate + H2O <=> 10-Formyltetrahydrofolate + H+ (R01655, EC 3.5.4.9). Catalysed by methylenetetrahydrofolate dehydrogenase (NADP+) / methenyltetrahydrofolate cyclohydrolase: folD_1, folD_3.
Step 4: 10-Formyltetrahydrofolate => Tetrahydrofolate. Reaction R00943. No gene is listed for this step.

[Further reactions]
Cobalt-sirohydrochlorin => Cobalt-factor III. Cobalt-sirohydrochlorin + S-Adenosyl-L-methionine <=> Cobalt-factor III + S-Adenosyl-L-homocysteine (R05808, EC 2.1.1.151). Catalysed by precorrin-2 C20-methyltransferase / precorrin-3B C17-methyltransferase: cobJ.
Cobalt-precorrin 4 => Cobalt-precorrin 5A. Cobalt-precorrin 4 + S-Adenosyl-L-methionine <=> Cobalt-precorrin 5A + S-Adenosyl-L-homocysteine (R05810, EC 2.1.1.271). Catalysed by precorrin-4/cobalt-precorrin-4 C11-methyltransferase: cobM.
Cobalt-precorrin 6 => Cobalt-dihydro-precorrin 6. Cobalt-precorrin 6 + NADH + H+ <=> Cobalt-dihydro-precorrin 6 + NAD+ (R05812, EC 1.3.1.106). Catalysed by precorrin-6A/cobalt-precorrin-6A reductase: cobK.
Cobalt-dihydro-precorrin 6 => Cobalt-precorrin 7. Cobalt-dihydro-precorrin 6 + S-Adenosyl-L-methionine <=> Cobalt-precorrin 7 + S-Adenosyl-L-homocysteine + CO2 (R07774, EC 2.1.1.196). Catalysed by precorrin-6B C5,15-methyltransferase / cobalt-precorrin-6B C5,C15-methyltransferase: cobL_1, cobL_2.
Cobalt-precorrin 7 => Cobalt-precorrin 8. Cobalt-precorrin 7 + S-Adenosyl-L-methionine <=> Cobalt-precorrin 8 + S-Adenosyl-L-homocysteine (R07775, EC 2.1.1.289). Catalysed by precorrin-6B C5,15-methyltransferase / cobalt-precorrin-6B C5,C15-methyltransferase: cobL_1, cobL_2.
Cobalt-precorrin 8 <=> Cobyrinate (R05814, EC 5.4.99.60). Catalysed by precorrin-8X/cobalt-precorrin-8 methylmutase: cobH.
Cobyrinate => Cob(II)yrinate a,c diamide. Cobyrinate + 2 L-Glutamine + 2 ATP + 2 H2O <=> Cob(II)yrinate a,c diamide + 2 L-Glutamate + 2 ADP + 2 Orthophosphate (R05815, EC 6.3.5.11). Catalysed by cobyrinic acid a,c-diamide synthase: cobB_2.
2-Methoxy-6-all-trans-polyprenyl-1,4-benzoquinol => 5-Methoxy-2-methyl-3-(all-trans-polyprenyl)benzene-1,4-diol. S-Adenosyl-L-methionine + 2-Methoxy-6-all-trans-polyprenyl-1,4-benzoquinol <=> S-Adenosyl-L-homocysteine + 5-Methoxy-2-methyl-3-(all-trans-polyprenyl)benzene-1,4-diol (R09737, EC 2.1.1.201). Catalysed by demethylmenaquinone methyltransferase / 2-methoxy-6-polyprenyl-1,4-benzoquinol methylase: ubiE_4.
L-Tryptophan => L-Formylkynurenine. L-Tryptophan + Oxygen <=> L-Formylkynurenine (R00678, EC 1.13.11.11). Catalysed by tryptophan 2,3-dioxygenase: kynA (Actkin_02089).
Glycine => Iminoglycine. Glycine + Oxygen <=> Iminoglycine + Hydrogen peroxide (R07463, EC 1.4.3.19). Catalysed by glycine oxidase: hcnC_1 (Actkin_00442).
D-Fructose 6-phosphate => D-Mannose 6-phosphate. D-Mannose 6-phosphate <=> D-Fructose 6-phosphate (R00772, EC 5.3.1.8). Catalysed by mannose-6-phosphate isomerase: manA_2 (Actkin_05510).
7,8-Dihydroneopterin => 6-(Hydroxymethyl)-7,8-dihydropterin. 7,8-Dihydroneopterin <=> Glycolaldehyde + 6-(Hydroxymethyl)-7,8-dihydropterin (R03504, EC 4.1.2.25). Catalysed by 7,8-dihydroneopterin aldolase/epimerase/oxygenase: folB (Actkin_00338).
6-(Hydroxymethyl)-7,8-dihydropterin => Dihydropteroate. 6-(Hydroxymethyl)-7,8-dihydropterin + 4-Aminobenzoate <=> Dihydropteroate + H2O (R03066, EC 2.5.1.15). Catalysed by dihydropteroate synthase: folP1 (Actkin_00337).
6-Hydroxymethyl-7,8-dihydropterin diphosphate => Dihydropteroate. 6-Hydroxymethyl-7,8-dihydropterin diphosphate + 4-Aminobenzoate <=> Diphosphate + Dihydropteroate (R03067, EC 2.5.1.15). Catalysed by dihydropteroate synthase: folP1.
Dihydropteroate => Dihydrofolate. ATP + Dihydropteroate + L-Glutamate <=> ADP + Orthophosphate + Dihydrofolate (R02237, EC 6.3.2.12, 6.3.2.17). Catalysed by dihydrofolate synthase / folylpolyglutamate synthase: fgs (Actkin_01366).
D-Glucose 1-phosphate => UDP-glucose. UTP + D-Glucose 1-phosphate <=> Diphosphate + UDP-glucose (R00289, EC 2.7.7.9). Catalysed by UTP--glucose-1-phosphate uridylyltransferase: gtaB (Actkin_00615).
UDP-glucose => UDP-glucuronate. UDP-glucose + H2O + 2 NAD+ <=> UDP-glucuronate + 2 NADH + 2 H+ (R00286, EC 1.1.1.22). Catalysed by UDPglucose 6-dehydrogenase: tuaD (Actkin_06151).
2-Oxo-3-hydroxy-4-phosphobutanoate <=> O-Phospho-4-hydroxy-L-threonine. O-Phospho-4-hydroxy-L-threonine + 2-Oxoglutarate <=> 2-Oxo-3-hydroxy-4-phosphobutanoate + L-Glutamate (R05085, EC 2.6.1.52). Catalysed by phosphoserine aminotransferase: serC (Actkin_00516).
Pyridoxine phosphate => Pyridoxal phosphate. Pyridoxine phosphate + Oxygen <=> Hydrogen peroxide + Pyridoxal phosphate (R00278, EC 1.4.3.5). Catalysed by pyridoxamine 5'-phosphate oxidase: pdxH (Actkin_00519).
(2S)-2-Phospholactate => (2S)-Lactyl-2-diphospho-5'-guanosine. (2S)-2-Phospholactate + GTP <=> (2S)-Lactyl-2-diphospho-5'-guanosine + Diphosphate (R09397, EC 2.7.7.68). Catalysed by 2-phospho-L-lactate/phosphoenolpyruvate guanylyltransferase: cofC (Actkin_04954).
(2S)-Lactyl-2-diphospho-5'-guanosine + 7,8-Didemethyl-8-hydroxy-5-deazariboflavin => Coenzyme F420-0. 7,8-Didemethyl-8-hydroxy-5-deazariboflavin + (2S)-Lactyl-2-diphospho-5'-guanosine <=> Coenzyme F420-0 + GMP (R09398, EC 2.7.8.28). Catalysed by LPPG:FO 2-phospho-L-lactate transferase: Actkin_05519.
(2R)-O-Phospho-3-sulfolactate => (2R)-3-Sulfolactate. (2R)-O-Phospho-3-sulfolactate + H2O <=> (2R)-3-Sulfolactate + Orthophosphate (R05789, EC 3.1.3.71). Catalysed by 2-phosphosulfolactate phosphatase: Actkin_01324.
GTP => (8S)-3',8-Cyclo-7,8-dihydroguanosine 5'-triphosphate. GTP + S-Adenosyl-L-methionine + Reduced acceptor <=> (8S)-3',8-Cyclo-7,8-dihydroguanosine 5'-triphosphate + 5'-Deoxyadenosine + L-Methionine + Acceptor (R09394, EC 4.1.99.22). Catalysed by GTP 3',8-cyclase: moaA (Actkin_00483).
(8S)-3',8-Cyclo-7,8-dihydroguanosine 5'-triphosphate => Precursor Z. (8S)-3',8-Cyclo-7,8-dihydroguanosine 5'-triphosphate + H2O <=> Precursor Z + Diphosphate (R11372, EC 4.6.1.17). Catalysed by cyclic pyranopterin monophosphate synthase: moaC2 (Actkin_00480).
Adenylated molybdopterin => Molybdoenzyme molybdenum cofactor. Adenylated molybdopterin + Molybdate <=> Molybdoenzyme molybdenum cofactor + AMP + H2O (R09735, EC 2.10.1.1). Catalysed by molybdopterin molybdotransferase: moeA_1 (Actkin_00460), moeA_2 (Actkin_00616).
3-Aminopropanal => beta-Alanine. 3-Aminopropanal + NAD+ + H2O <=> beta-Alanine + NADH + H+ (R00904, EC 1.2.1.3). Catalysed by aldehyde dehydrogenase (NAD+): ald_1 (Actkin_01322), betB_1 (Actkin_03782), aldA_2 (Actkin_05688).
8-Amino-7-(carboxyamino)nonanoate => Dethiobiotin. 8-Amino-7-(carboxyamino)nonanoate + ATP <=> Dethiobiotin + ADP + Orthophosphate (R12934, EC 6.3.3.3). Catalysed by dethiobiotin synthetase: bioD.
L-Glutamate => gamma-L-Glutamyl-L-cysteine. ATP + L-Glutamate + L-Cysteine <=> ADP + Orthophosphate + gamma-L-Glutamyl-L-cysteine (R00894, EC 6.3.2.2). Catalysed by glutamate---cysteine ligase: gshA (Actkin_04016).
D-Ribose 5-phosphate + D-Glyceraldehyde 3-phosphate + L-Glutamine => Pyridoxal phosphate. D-Ribose 5-phosphate + D-Glyceraldehyde 3-phosphate + L-Glutamine <=> Pyridoxal phosphate + L-Glutamate + 3 H2O + Orthophosphate (R10089, EC 4.3.3.6). Catalysed by pyridoxal 5'-phosphate synthase pdxS subunit: pdxS (Actkin_01961); pyridoxal 5'-phosphate synthase pdxT subunit: pdxT (Actkin_01965).
7,8-Dihydroneopterin 3'-triphosphate => 7,8-Dihydroneopterin. 7,8-Dihydroneopterin 3'-triphosphate + 3 H2O <=> 7,8-Dihydroneopterin + 3 Orthophosphate (R04620, EC 3.1.3.1). Catalysed by alkaline phosphatase D: phoD_1 (Actkin_01371), pld (Actkin_04634), phoD_2 (Actkin_05868).
Chorismate => 4-Amino-4-deoxychorismate. Chorismate + L-Glutamine <=> 4-Amino-4-deoxychorismate + L-Glutamate (R01716, EC 2.6.1.85). Catalysed by para-aminobenzoate synthetase component II: pabA (Actkin_00035); para-aminobenzoate synthetase: pabB (Actkin_03889).
4-Amino-4-deoxychorismate => 4-Aminobenzoate. 4-Amino-4-deoxychorismate <=> 4-Aminobenzoate + Pyruvate (R05553, EC 4.1.3.38). Catalysed by 4-amino-4-deoxychorismate lyase: dat (Actkin_06245).
Phylloquinone => Phylloquinol. Phylloquinone + NADH + H+ <=> Phylloquinol + NAD+ (R03816, EC 1.6.5.2). Catalysed by NAD(P)H dehydrogenase (quinone): wrbA (Actkin_00930).
Heme => Heme O. Heme + H2O + trans,trans-Farnesyl diphosphate <=> Heme O + Diphosphate (R07411, EC 2.5.1.141). Catalysed by heme o synthase: ctaB (Actkin_03878).
Heme O => Heme A. Heme O + H2O + 2 Acceptor <=> Heme A + 2 Reduced acceptor (R07412, EC 1.17.99.9). Catalysed by heme a synthase: Actkin_03868.
GTP => 7,8-Dihydroneopterin 3'-triphosphate. GTP + H2O <=> 7,8-Dihydroneopterin 3'-triphosphate + Formate (R00424, EC 3.5.4.16). Catalysed by GTP cyclohydrolase IA: folE_1 (Actkin_00336), folE_2 (Actkin_04893).
4-Methyl-5-(2-phosphooxyethyl)thiazole + 4-Amino-5-hydroxymethyl-2-methylpyrimidine diphosphate => Thiamin monophosphate. 4-Amino-5-hydroxymethyl-2-methylpyrimidine diphosphate + 4-Methyl-5-(2-phosphooxyethyl)thiazole <=> Diphosphate + Thiamin monophosphate (R03223, EC 2.5.1.3). Catalysed by thiamine-phosphate pyrophosphorylase: thiE.
Menaquinone => Menaquinol. Menaquinone + H+ + NADH <=> Menaquinol + NAD+ (R02964, EC 1.6.5.2). Catalysed by NAD(P)H dehydrogenase (quinone): wrbA.
NAD+ => NADP+. ATP + NAD+ <=> ADP + NADP+ (R00104, EC 2.7.1.23). Catalysed by NAD+ kinase: ppnK (Actkin_02060).
Tetrahydrofolate <=> THF-L-glutamate. ATP + Tetrahydrofolate + L-Glutamate <=> ADP + Orthophosphate + THF-L-glutamate (R00942, EC 6.3.2.17). Catalysed by dihydrofolate synthase / folylpolyglutamate synthase: fgs.
4-Amino-5-hydroxymethyl-2-methylpyrimidine => 4-Amino-2-methyl-5-(phosphooxymethyl)pyrimidine. ATP + 4-Amino-5-hydroxymethyl-2-methylpyrimidine <=> ADP + 4-Amino-2-methyl-5-(phosphooxymethyl)pyrimidine (R03471, EC 2.7.1.49). Catalysed by hydroxymethylpyrimidine/phosphomethylpyrimidine kinase: thiD.
Enzyme N6-(dihydrolipoyl)lysine <=> Enzyme N6-(lipoyl)lysine. Enzyme N6-(dihydrolipoyl)lysine + NAD+ <=> Enzyme N6-(lipoyl)lysine + NADH + H+ (R07618, EC 1.8.1.4). Catalysed by dihydrolipoyl dehydrogenase: pdhD (Actkin_01543), lpdC (Actkin_04511).
L-Methionine => S-Adenosyl-L-methionine. Orthophosphate + Diphosphate + S-Adenosyl-L-methionine <=> ATP + L-Methionine + H2O (R00177, EC 2.5.1.6). Catalysed by S-adenosylmethionine synthetase: metK_1 (Actkin_02032), metK_2 (Actkin_05204).
Nicotinamide => Nicotinate. Nicotinamide + H2O <=> Nicotinate + Ammonia (R01268, EC 3.5.1.19). Catalysed by nicotinamidase/pyrazinamidase: Actkin_01146.
Nicotinate => Nicotinate D-ribonucleotide. Nicotinate D-ribonucleotide + Diphosphate + ADP + Orthophosphate <=> Nicotinate + 5-Phospho-alpha-D-ribose 1-diphosphate + ATP + H2O + H+ (R01724, EC 6.3.4.21). Catalysed by nicotinate phosphoribosyltransferase: pncB2 (Actkin_01147).
Cob(I)alamin => Cobamide coenzyme. ATP + Cob(I)alamin <=> Triphosphate + Cobamide coenzyme (R01492, EC 2.5.1.17). Catalysed by cob(I)alamin adenosyltransferase: Actkin_05121; cob(I)alamin adenosyltransferase: btuR.
3-(4-Hydroxyphenyl)pyruvate => Homogentisate. 3-(4-Hydroxyphenyl)pyruvate + Oxygen <=> Homogentisate + CO2 (R02521, EC 1.13.11.27). Catalysed by 4-hydroxyphenylpyruvate dioxygenase: hpd (Actkin_00717).
L-Cysteine => [Enzyme]-S-sulfanylcysteine. [Enzyme]-cysteine + L-Cysteine <=> [Enzyme]-S-sulfanylcysteine + L-Alanine (R07460, EC 2.8.1.7). Catalysed by cysteine desulfurase: egtE_1 (Actkin_04648), iscS (Actkin_05025).
Reduced FMN => Dimethylbenzimidazole. Reduced FMN + Oxygen <=> Dimethylbenzimidazole + D-Erythrose 4-phosphate + H2O (R09083, EC 1.13.11.79). Catalysed by 5,6-dimethylbenzimidazole synthase: Actkin_04077.
THF-polyglutamate <=> THF-polyglutamate. ATP + THF-polyglutamate(n) + L-Glutamate <=> ADP + Orthophosphate + THF-polyglutamate(n+1) (R04241, EC 6.3.2.17). Catalysed by dihydrofolate synthase / folylpolyglutamate synthase: fgs.

[Other genes on the map]
folK (Actkin_00339): 2-amino-4-hydroxy-6-hydroxymethyldihydropteridine pyrophosphokinase [K00950; EC 2.7.6.3]

[Modules complete in this genome]
Adenine ribonucleotide biosynthesis, IMP => ADP,ATP (M00049)
Pyrimidine ribonucleotide biosynthesis, UMP => UDP/UTP,CDP/CTP (M00052)
NAD biosynthesis, aspartate => quinolinate => NAD (M00115)
Coenzyme A biosynthesis, pantothenate => CoA (M00120)
Biotin biosynthesis, pimeloyl-ACP/CoA => biotin (M00123)
Siroheme biosynthesis, glutamyl-tRNA => siroheme (M00846)
Lipoic acid biosynthesis, plants and bacteria, octanoyl-ACP => dihydrolipoyl-E2/H (M00881)
Heme biosynthesis, bacteria, glutamyl-tRNA => coproporphyrin III => heme (M00926)
Pyridoxal phosphate biosynthesis, R5P + glyceraldehyde-3P + glutamine => pyridoxal-P (M00916)
